1349.244 (emmamglass/Bacterial_Pathogens_GENRE_Database): Phenylalanine, tyrosine and tryptophan biosynthesis
Organism: Streptococcus uberis
14 reactions and 21 genes.
The model file names no subsystems; reactions are grouped by the subsystem or pathway that their identifiers have in BiGG, VMH, KEGG or MetaCyc, so a group may be only a fragment of its pathway.
Gene identifiers with a prefix, such as sik:K710_1565, appear to be sequence matches in KEGG and can belong to other species.

- Phosphoenolpyruvate + D-Erythrose4-phosphate + H2O → DAHP + Phosphate in the cytosol. Dahpsyn-Rxn.N (EC 2.5.1.54, 4.1.2.15), encoded by sik:K710_1565.
- DAHP → 5-Dehydroquinate + Phosphate in the cytosol. 3-Dehydroquinate-Synthase-Rxn.D (EC 4.2.3.4), encoded by sdg:SDE12394_08195.
- 5-Dehydroquinate ⇌ H2O + 3-Dehydroshikimate in the cytosol. 3-DEHYDROQUINATE-DEHYDRATASE-RXN (EC 4.2.1.10), encoded by puv:PUV_21100 or sub:SUB1361 or sub:SUB0716.
- Shikimate + NADP ⇌ 3-Dehydroshikimate + NADPH + H+ in the cytosol. Shikimate 5-Dehydrogenase (EC 1.1.1.25, 1.1.1.282), encoded by sub:SUB1362 or puv:PUV_21100.
- Pretyrosine + H+ → L-Phenylalanine + H2O + CO2 in the cytosol. L-Arogenate hydro-lyase (decarboxylating) (EC 4.2.1.51, 4.2.1.91), encoded by svl:Strvi_2438 or nmk:CHR53_25810 or pub:SAR11_1068 or fva:FV113G1_16900 or bro:BRAD285_3567 or rsn:RSPO_c00942 or ipo:Ilyop_1568.
- Oxaloacetate + Pretyrosine ⇌ L-Aspartate + Prephenate in the cytosol. L-arogenate:2-oxoglutarate aminotransferase (EC 2.6.1.57, 2.6.1.78), encoded by mdv:C5Q96_00430.
- Prephenate + H+ → Phenylpyruvate + H2O + CO2 in the cytosol. Prephenate Dehydratase (EC 4.2.1.51, 4.2.1.91), encoded by svl:Strvi_2438 or nmk:CHR53_25810 or pub:SAR11_1068 or fva:FV113G1_16900 or bro:BRAD285_3567 or rsn:RSPO_c00942 or ipo:Ilyop_1568.
- ATP + Shikimate ⇌ ADP + H+ + 3-phosphoshikimate in the cytosol. ATP:shikimate 3-phosphotransferase (EC 2.7.1.71), encoded by sub:SUB1191.
- 3-phosphoshikimate + Phosphoenolpyruvate → Phosphate + 5-O--1-Carboxyvinyl-3-phosphoshikimate in the cytosol. 3-Phosphoshikimate 1-Carboxyvinyltransferase (EC 2.5.1.19), encoded by sub:SUB1192.
- 5-O--1-Carboxyvinyl-3-phosphoshikimate → Phosphate + Chorismate in the cytosol. Chorismate Synthase (EC 4.2.3.5), encoded by sub:SUB0717.
- L-Glutamine + Chorismate → Anthranilate + Pyruvate + L-Glutamate + H+ in the cytosol. ANS (EC 4.1.3.27), encoded by sen:SACE_5354 or bxe:Bxe_A0954.
- Anthranilate + PRPP → N-5-phosphoribosyl-anthranilate + PPi + H+ in the cytosol. ANPRT (EC 2.4.2.18), encoded by daa:AKL17_1428.
- NH3 + Chorismate → H2O + Pyruvate + H+ + Anthranilate in the cytosol. Chorismate Pyruvate-Lyase (Amino-Accepting; Anthranilate-Forming) (EC 4.1.3.27), encoded by sen:SACE_5354 or bxe:Bxe_A0954.
- Chorismate → Prephenate in the cytosol. Chorismate Mutase (EC 5.4.99.5), encoded by sub:SUB0642.